Propanoate metabolism in Streptococcus pyogenes A20
Subsystem of AGORA2 Streptococcus pyogenes A20, a genome-scale metabolic model of Streptococcus pyogenes A20, version 2.01. It holds 4 reactions and 5 genes.

- Acetoacetate + ATP + CoA => Acetoacetyl-CoA + AMP + Diphosphate in the cytosol. Acetoacetyl Coenzyme A:Acetate Coa-Transferase (EC 6.2.1.16), encoded by A20_RS02275 and unknown gene. Rhea 16120; KEGG R01357; MetaNetX MNXR95136.
- 2-Oxobutanoate + CoA => Formate + Propanoyl-CoA in the cytosol. 2-Oxobutanoate formate lyase (EC 2.3.1.54), encoded by A20_RS08575 or A20_RS07760. MetaNetX MNXR3938.
- phosphate + Propanoyl-CoA => CoA + Propanoyl phosphate in the cytosol. Phosphate acetyltransferase (EC 2.3.1.8), encoded by A20_RS04250. MetaNetX MNXR4501.
- ADP + Propanoyl phosphate <=> ATP + Propionate in the cytosol. Propionate kinase (EC 2.7.2.1), encoded by A20_RS00685. MetaNetX MNXR4375.